Others in Campylobacter coli 84 2
Subsystem of AGORA2 Campylobacter coli 84 2, a genome-scale metabolic model of Campylobacter coli 84 2, version 2.01. It holds 3 reactions and 4 genes.

1. NADPH protein-disulfide oxidoreductase
   NADP+ + Protein dithiol <-> H+ + NADPH + Protein disulfide  (cytosol)
   Genes: CCO12_RS07850

2. triphosphoribosyl-dephospho-CoA synthase
   ATP + Dephospho-CoA + H+ <-> Adenine + 2-(5-triphosphoribosyl)-3-dephospho-CoA  (cytosol)
   Genes: WP_002777621.1 or CCO12_RS01525

3. Peptide-methionine thioredoxin-disulfide S-oxidoreductase
   H2O + Peptide-L-methionine + Oxidized thioredoxin <-> Peptide-L-methionine (R)-S-oxide + Reduced thioredoxin  (cytosol)
   Genes: CCO12_RS05030